De Novo Triacylglycerol Biosynthesis TG(15:0/20:3(5Z,8Z,11Z)/24:1(15Z)) (SMP0073779, PW074795)

Organism: Bos taurus
Category: Metabolic

Summary:
A triglyceride (TG, triacylglycerol, TAG, or triacylglyceride) is an ester derived from glycerol and three fatty acids. Triglycerides are the main constituents of body fat in humans and other animals, as well as vegetable fat. They are also present in the blood to enable the bidirectional transference of adipose fat and blood glucose from the liver, and are a major component of human skin oils (Wikipedia). De novo biosynthesis of triglycerides is also known as the phosphatidic acid pathway, and it is mainly associated with the liver and adipose tissue. All membrane-localized enzymes are coloured dark green in the image. First, dihydroxyacetone phosphate (or glycerone phosphate) from glycolysis is used by the cytosolic enzyme glycerol-3-phosphate dehydrogenase [NAD(+)] to synthesize sn-glycerol 3-phosphate. Second, the mitochondrial outer membrane enzyme glycerol-3-phosphate acyltransferase esterifies an acyl-group to the sn-1 position of sn-glycerol 3-phosphate to form 1-acyl-sn-glycerol 3-phosphate (lysophosphatidic acid or LPA). The next three steps are localized to the endoplasmic reticulum membrane. The enzyme 1-acyl-sn-glycerol-3-phosphate acyltransferase converts LPA into phosphatidic acid (1,2-diacyl-sn-glycerol 3-phosphate) by esterifying an acyl-group to the sn-2 position of the glycerol backbone. Next, magnesium-dependent phosphatidate phosphatase catalyzes the conversion of phosphatidic acid into diacylglycerol. Last, the enzyme diacylglycerol O-acyltransferase synthesizes triacylglycerol from diacylglycerol and a fatty acyl-CoA.

Proteins:
Glycerol-3-phosphate dehydrogenase [NAD(+)], cytoplasmic (GPD1, Q5EA88); Dihydroxyacetone phosphate acyltransferase (GNPAT, A4IF87); Lipin 1 (LPIN1, E1BPE8); Diacylglycerol O-acyltransferase 1 (DGAT1, Q8MK44); 1-acyl-sn-glycerol-3-phosphate acyltransferase alpha (AGPAT1, Q95JH2)

Metabolites:
Coenzyme A; DG(15:0/20:3(5Z,8Z,11Z)/0:0); Dihydroxyacetone phosphate; Glycerol 3-phosphate; Hydrogen Ion; LPA(15:0/0:0); Meadoyl-CoA; NAD; NADH; Nervonoyl-CoA; PA(15:0/20:3(5Z,8Z,11Z)); Pentadecanoyl-CoA; Phosphate; TG(15:0/20:3(5Z,8Z,11Z)/24:1(15Z)); Water

Reactions:
1. NADH + Dihydroxyacetone phosphate + Hydrogen Ion => NAD + Glycerol 3-phosphate; enzyme: Glycerol-3-phosphate dehydrogenase [NAD(+)], cytoplasmic (GPD1)
2. Pentadecanoyl-CoA + Glycerol 3-phosphate => Coenzyme A + LPA(15:0/0:0); enzyme: Dihydroxyacetone phosphate acyltransferase (GNPAT)
3. Transport: LPA(15:0/0:0) [Mitochondrial Outer Membrane] => LPA(15:0/0:0) [Endoplasmic Reticulum Membrane]
4. LPA(15:0/0:0) + Meadoyl-CoA => Coenzyme A + PA(15:0/20:3(5Z,8Z,11Z)); enzyme: 1-acyl-sn-glycerol-3-phosphate acyltransferase alpha (AGPAT1)
5. Water + PA(15:0/20:3(5Z,8Z,11Z)) => DG(15:0/20:3(5Z,8Z,11Z)/0:0) + Phosphate; enzyme: Lipin 1 (LPIN1)
6. Nervonoyl-CoA + DG(15:0/20:3(5Z,8Z,11Z)/0:0) => Coenzyme A + TG(15:0/20:3(5Z,8Z,11Z)/24:1(15Z)); enzyme: Diacylglycerol O-acyltransferase 1 (DGAT1)

Linked pathways:
Glycolysis via Dihydroxyacetone phosphate